One subsystem of universe_bacteria (cdanielmachado/carveme), a genome-scale metabolic model of an organism or community that the file does not name: 5 reactions.
The model file names no subsystems; reactions are grouped by the subsystem or pathway that their identifiers have in BiGG, VMH, KEGG or MetaCyc, so a group may be only a fragment of its pathway.

1. Phenylpyruvate decarboxylase, EC 4.1.1.-, 4.1.1.43
   H+ + Phenylpyruvate => CO2 + Phenylacetaldehyde  (cytosol)

2. Cytochrome c reductase  pqq dependent
   2 Ferricytochrome c C42H52FeN8O6S2 [cytosol] + Reduced pyrroloquinoline-quinone [periplasm] => 2 Ferrocytochrome c C42H53FeN8O6S2 [cytosol] + Pyrroloquinoline-quinone [periplasm]

3. Glycol dehydrogenase  forward rxn  ethanol   acetaldehyde
   Glycol + Pyrroloquinoline-quinone + H+ => Glycolaldehyde + Reduced pyrroloquinoline-quinone  (periplasm)

4. Phenethylamine pqq  oxidoreductase  deaminating
   H2O + Phenethylamine + Pyrroloquinoline-quinone => Ammonium + Phenylacetaldehyde + Reduced pyrroloquinoline-quinone  (periplasm)

5. PhenylethylalcoholPQQ oxidoreductase
   Phenylethyl alcohol + Pyrroloquinoline-quinone + H+ => Phenylacetaldehyde + Reduced pyrroloquinoline-quinone  (periplasm)

Subsystem: Aromatic Compounds Degradation, Phenylacetyl CoA Catabolom